A KEGG organism pathway
Organism: Nocardiopsis sp. M1B1
Derived from the reference map by orthology, which does not show that the pathway is active here.
Only part of this genome's gene assignments is listed here.

Reactions
* L-Methionine => S-Adenosyl-L-methionine. Orthophosphate + Diphosphate + S-Adenosyl-L-methionine <=> ATP + L-Methionine + H2O (R00177, EC 2.5.1.6). Catalysed by S-adenosylmethionine synthetase: metK (ACSTA4_20500).
* L-Homocysteine => L-Methionine. S-Methyl-L-methionine + L-Homocysteine <=> 2 L-Methionine (R11063, EC 2.1.1.10). Catalysed by homocysteine S-methyltransferase: mmuM (ACSTA4_08660).
* (S)-2-Aminobutanoate => gamma-L-Glutamyl-L-2-aminobutyrate. ATP + L-Glutamate + (S)-2-Aminobutanoate <=> ADP + Orthophosphate + gamma-L-Glutamyl-L-2-aminobutyrate (R10993, EC 6.3.2.2). Catalysed by glutamate---cysteine ligase: egtA (ACSTA4_07385).

Name of this pathway: Cysteine and methionine metabolism - Nocardiopsis sp. M1B1
KEGG pathway nocm00270
Class: Metabolism > Amino acid metabolism
